One subsystem of AGORA2 Enterococcus faecium 2006 70 121, a genome-scale metabolic model of Enterococcus faecium 2006 70 121, version 2.01: 4 reactions and 4 genes.

- Adenine + 5-Phospho-alpha-D-ribose 1-diphosphate -> AMP + Diphosphate in the cytosol. Adenine Phosphoribosyltransferase (EC 2.4.2.7, 2.4.2.8), encoded by SE1_RS08110.
- Guanine + 5-Phospho-alpha-D-ribose 1-diphosphate -> GMP + Diphosphate in the cytosol. Guanine Phosphoribosyltransferase (EC 2.4.2.22, 2.4.2.7, 2.4.2.8), encoded by SE1_RS14460.
- Hypoxanthine + 5-Phospho-alpha-D-ribose 1-diphosphate -> IMP + Diphosphate in the cytosol. Hypoxanthine Phosphoribosyltransferase (Hypoxanthine) (EC 2.4.2.8), encoded by SE1_RS14460.
- 5-Phospho-alpha-D-ribose 1-diphosphate + uracil -> Diphosphate + UMP in the cytosol. uracil phosphoribosyltransferase (EC 2.4.2.9), encoded by (SE1_RS11710 or SE1_RS07900) and SE1_RS07900.

Genes: SE1_RS08110, SE1_RS14460, SE1_RS11710, SE1_RS07900

Subsystem: Nucleotide salvage pathway